Path2Models BMID000000141989: Nitrotoluene degradation
Organism: Methanosarcina acetivorans (strain ATCC 35395 / DSM 2834 / JCM 12185 / C2A)
1 reaction and 12 genes.
The model assigns no subsystems; reactions are grouped by the KEGG pathway of their KEGG reaction, so a group may be only a fragment of its pathway. Arrows are two-way because the pipeline did not curate directions.

1. R08034, EC 1.12.7.2, 1.12.99.6, 1.2.7.1, 1.2.7.4, 1.2.99.2, 2.1.1.245
   2,4-Diamino-6-nitrotoluene ⇌ 2,4-Diamino-6-hydroxylaminotoluene  (intracellular)
   Genes: porB [MA0031] or porA [MA0032] or porD [MA0033] or MA_RS00175 [MA0034] or MA_RS12490 [MA2407] or acsC [MA1011] or cdhD [MA1012] or cdhC [MA1014] or cdhB [MA1015] or cdhA [MA1016] or cooS [MA1309] or cooS [MA3282] or MA_RS17130 [MA3283] or cdhA [MA3860] or cdhB [MA3861] or cdhC [MA3862] or cdhD [MA3864] or acsC [MA3865] or cdhA [MA4399]

Genes: porB, porA, porD, MA_RS00175, MA_RS12490, acsC, cdhD, cdhC, cdhB, cdhA, cooS, MA_RS17130